Lipopolysaccharide biosynthesis in Acinetobacter baumannii OIFC189
Subsystem of AGORA2 Acinetobacter baumannii OIFC189, a genome-scale metabolic model of Acinetobacter baumannii OIFC189, version 2.01. It holds 30 reactions and 11 genes.

- D-Arabinose 5-phosphate + H2O + Phosphoenolpyruvate <-> 3-Deoxy-D-manno-octulosonate 8-phosphate + phosphate in the cytosol. 3-deoxy-D-manno-octulosonic-acid 8-phosphate synthease, reversible (EC 2.5.1.55), encoded by ACIN5189_RS09870.
- H2O + 3-Deoxy-D-manno-octulosonate 8-phosphate -> 3-Deoxy-D-manno-2-octulosonate + phosphate in the cytosol. 3-deoxy-manno-octulosonate-8-phosphatase (EC 3.1.3.45), encoded by ACIN5189_RS06075.
- CTP + 3-Deoxy-D-manno-2-octulosonate -> CMP-3-deoxy-D-manno-octulosonate + Diphosphate in the cytosol. 3-deoxy-manno-octulosonate cytidylyltransferase (EC 2.7.7.38), encoded by ACIN5189_RS07875.
- CMP-3-deoxy-D-manno-octulosonate + KDO-lipid IV(A) <-> CMP + H+ + KDO(2)-lipid IV(A) in the cytosol. 3-deoxy-D-manno-octulosonic acid transferase (EC 2.4.99.13), no gene assigned.
- Dodecanoyl-ACP (n-C12:0ACP) + KDO(2)-lipid IV(A) -> acyl carrier protein + KDO(2)-lipid IV(A) with laurate in the cytosol. Endotoxin Synthesis (lauroyl transferase) (EC 2.3.1.-), encoded by ACIN5189_RS20290 or ACIN5189_RS12535 or ACIN5189_RS06165.
- KDO(2)-lipid IV(A) with laurate + Myristoyl-ACP (n-C14:0ACP) -> acyl carrier protein + KDO(2)-lipid (A) in the cytosol. Endotoxin Synthesis (myristoyl transferase) (EC 2.3.1.-), no gene assigned.
- ADP-L-glycero-D-manno-heptose + KDO(2)-lipid (A) -> ADP + H+ + heptosyl-kdo2-lipidA in the cytosol. heptosyltransferase I (LPS core synthesis) (EC 2.4.1.-), no gene assigned.
- ADP-L-glycero-D-manno-heptose + heptosyl-kdo2-lipidA -> ADP + H+ + heptosyl-heptosyl-kdo2-lipidA in the cytosol. heptosyltransferase II (LPS core synthesis) (EC 2.4.1.-), no gene assigned.
- ATP + heptosyl-heptosyl-kdo2-lipidA -> ADP + H+ + phospho-heptosyl-heptosyl-kdo2-lipidA in the cytosol. LPS heptose kinase I (LPS core synthesis) (EC 2.7.1.166), no gene assigned.
- ADP-L-glycero-D-manno-heptose + phospho-heptosyl-heptosyl-kdo2-lipidA -> ADP + H+ + heptosyl-phospho-heptosyl-heptosyl-kdo2-lipidA in the cytosol. heptosyltransferase III (LPS core synthesis) (EC 2.4.1.-), no gene assigned.
- ATP + heptosyl-phospho-heptosyl-heptosyl-kdo2-lipidA -> ADP + H+ + phospho-heptosyl-phospho-heptosyl-heptosyl-kdo2-lipidA in the cytosol. LPS heptose kinase II (LPS core synthesis) (EC 2.7.1.167), no gene assigned.
- CMP-3-deoxy-D-manno-octulosonate + phospho-heptosyl-phospho-heptosyl-heptosyl-kdo2-lipidA -> CMP + H+ + kdo-phospho-heptosyl-phospho-heptosyl-heptosyl-kdo2-lipidA in the cytosol. 3-deoxy-D-manno-octulosonic acid transferase III (LPS core biosynthesis) (EC 2.4.99.12), no gene assigned.
- dTDP-L-rhamnose + kdo-phospho-heptosyl-phospho-heptosyl-heptosyl-kdo2-lipidA -> dTDP + H+ + inner core oligosaccharide lipid A (E coli) in the cytosol. rhamnosyltransferase I (LPS core biosynthesis) (EC 2.4.1.-), no gene assigned.
- inner core oligosaccharide lipid A (E coli) + UDPglucose -> glucosyl-inner core oligosaccharide lipid A + H+ + UDP in the cytosol. glucosyltransferase I (LPS core synthesis) (EC 2.4.1.-), no gene assigned.
- glucosyl-inner core oligosaccharide lipid A + UDPglucose -> galactosyl-glucosyl-inner core oligosaccharide lipid A + H+ + UDP in the cytosol. galactosyltransferase I (LPS core synthesis) (EC 2.4.1.-), no gene assigned.
- galactosyl-glucosyl-inner core oligosaccharide lipid A + UDPglucose -> glucosyl-galactosyl-glucosyl-inner core oligosaccharide lipid A + H+ + UDP in the cytosol. glucosyltransferase II (LPS core synthesis) (EC 2.4.1.-), no gene assigned.
- glucosyl-galactosyl-glucosyl-inner core oligosaccharide lipid A + UDPglucose -> glucosyl-glucosyl-galactosyl-glucosyl-inner core oligosaccharide lipid A + H+ + UDP in the cytosol. glucosyltransferase III (LPS core synthesis) (EC 2.4.1.-), no gene assigned.
- ADP-L-glycero-D-manno-heptose + glucosyl-glucosyl-galactosyl-glucosyl-inner core oligosaccharide lipid A -> ADP + core oligosaccharide lipid A + H+ in the cytosol. heptosyltransferase IV (LPS core synthesis) (EC 2.4.1.56), no gene assigned.
- CMP-3-deoxy-D-manno-octulosonate + 2,3,23-Tetrakis(beta-hydroxymyristoyl)-D-glucosaminyl-1,6-beta-D-glucosamine 1,4-bisphosphate -> CMP + H+ + KDO-lipid IV(A) in the cytosol. 3-deoxy-D-manno-octulosonic acid transferase (EC 2.4.99.12), no gene assigned.
- Sedoheptulose 7-phosphate <-> D-Glycero-D-manno-heptose 7-phosphate in the cytosol. sedoheptulose 7-phosphate isomerase (reversible) (EC 5.3.1.-), no gene assigned.
- ATP + D-Glycero-D-manno-heptose 7-phosphate -> ADP + D-Glycero-D-manno-heptose 1,7-bisphosphate + H+ in the cytosol. D-glycero-D-manno-heptose 7-phosphate kinase (EC 2.7.1.167, 2.7.7.70), no gene assigned.
- D-Glycero-D-manno-heptose 1,7-bisphosphate + H2O -> D-Glycero-D-manno-heptose 1-phosphate + phosphate in the cytosol. D-glycero-D-manno-heptose 1,7-bisphosphate phosphatase (EC 3.1.3.82, 3.1.3.83), no gene assigned.
- ATP + D-Glycero-D-manno-heptose 1-phosphate + H+ -> ADP-D-glycero-D-manno-heptose + Diphosphate in the cytosol. D-glycero-D-manno-hepose 1-phosphate adenyltransferase (EC 2.7.1.167, 2.7.7.70), no gene assigned.
- ADP-D-glycero-D-manno-heptose -> ADP-L-glycero-D-manno-heptose in the cytosol. ADP-D-glycero-D-manno-heptose epimerase (EC 5.1.3.20), no gene assigned.
- dTDP-4-dehydro-6-deoxy-L-mannose(2-) + H+ + NADPH <-> dTDP-L-rhamnose + NADP+ in the cytosol. dTDP-4-dehydrorhamnose reductase, reversible (EC 1.1.1.133), no gene assigned.
- H2O + UDP-3-O-(3-hydroxytetradecanoyl)-N-acetylglucosamine -> Acetate + UDP-3-O-(3-hydroxytetradecanoyl)-D-glucosamine in the cytosol. UDP-3-O-acetylglucosamine deacetylase (EC 3.5.1.108), encoded by ACIN5189_RS17290.
- (R)-3-Hydroxytetradecanoyl-[acyl-carrier protein] + UDP-3-O-(3-hydroxytetradecanoyl)-D-glucosamine -> acyl carrier protein + H+ + UDP-2,3-bis(3-hydroxytetradecanoyl)glucosamine in the cytosol. UDP-3-O-(3-hydroxymyristoyl)glucosamine acyltransferase (EC 2.3.1.191), encoded by ACIN5189_RS10255.
- 2,3-Bis(3-hydroxytetradecanoyl)-beta-D-glucosaminyl 1-phosphate + UDP-2,3-bis(3-hydroxytetradecanoyl)glucosamine -> H+ + Lipid A Disaccharide + UDP in the cytosol. Lipid A disaccaride synthase (EC 2.4.1.182), encoded by ACIN5189_RS08340.
- ATP + Lipid A Disaccharide -> ADP + H+ + 2,3,23-Tetrakis(beta-hydroxymyristoyl)-D-glucosaminyl-1,6-beta-D-glucosamine 1,4-bisphosphate in the cytosol. Tetraacyldisaccharide 4kinase (EC 2.7.1.130), encoded by ACIN5189_RS07870.
- H2O + UDP-2,3-bis(3-hydroxytetradecanoyl)glucosamine -> 2 H+ + 2,3-Bis(3-hydroxytetradecanoyl)-beta-D-glucosaminyl 1-phosphate + UMP in the cytosol. UDP-sugar hydrolase (EC 3.6.1.45), encoded by ACIN5189_RS15220.

Genes: ACIN5189_RS20290, ACIN5189_RS12535, ACIN5189_RS06165, ACIN5189_RS07875, ACIN5189_RS06075, ACIN5189_RS09870, ACIN5189_RS08340, ACIN5189_RS07870, ACIN5189_RS10255, ACIN5189_RS17290, ACIN5189_RS15220